AGORA2 Salmonella enterica subsp enterica serovar Enteritidis str 640631: Peptide metabolism
Organism: Salmonella enterica subsp enterica serovar Enteritidis str 640631
18 reactions and 9 genes.

1. Hydrolysis of L-alanyl-L-aspartate (ALAASP1c), EC 3.4.11.23
   L-alanyl-L-aspartate + Water ⇌ L-alanine + L-aspartate  (cytosol)
   Genes: (WP_001018214.1 or SEEE0631_RS27275) or SEEE0631_RS28705 or SEEE0631_RS34095 or SEEE0631_RS41375 or SEEE0631_RS33465 or (SEEE0631_RS31875 or WP_000133534.1) or (SEEE0631_RS25285 or SEEE0631_RS33465)

2. Hydrolysis of L-alanyl-L-glutamine (ALAGLN1c), EC 3.4.11.23
   L-alanyl-L-glutamine + Water ⇌ L-alanine + L-glutamine  (cytosol)
   Genes: (SEEE0631_RS27275 or WP_001018214.1) or SEEE0631_RS28705 or SEEE0631_RS34095 or SEEE0631_RS41375 or SEEE0631_RS33465 or (SEEE0631_RS31875 or WP_000133534.1) or (SEEE0631_RS33465 or SEEE0631_RS25285)

3. Hydrolysis of L-alanyl-L-glutamate (ALAGLU1c), EC 3.4.11.23
   L-alanyl-L-glutamate + Water ⇌ L-alanine + L-glutamate  (cytosol)
   Genes: (SEEE0631_RS27275 or WP_001018214.1) or SEEE0631_RS28705 or SEEE0631_RS34095 or SEEE0631_RS41375 or SEEE0631_RS33465 or (WP_000133534.1 or SEEE0631_RS31875) or (SEEE0631_RS25285 or SEEE0631_RS33465)

4. Hydrolysis of L-alanylglycine (ALAGLY1c), EC 3.4.11.23
   L-alanylglycine + Water ⇌ L-alanine + Glycine  (cytosol)
   Genes: (WP_001018214.1 or SEEE0631_RS27275) or SEEE0631_RS28705 or SEEE0631_RS34095 or SEEE0631_RS41375 or SEEE0631_RS33465 or (SEEE0631_RS31875 or WP_000133534.1) or (SEEE0631_RS33465 or SEEE0631_RS25285)

5. Hydrolysis of L-alanyl-L-histidine (ALAHIS1c), EC 3.4.11.23
   L-alanyl-L-histidine + Water ⇌ L-alanine + L-histidine  (cytosol)
   Genes: (SEEE0631_RS27275 or WP_001018214.1) or SEEE0631_RS28705 or SEEE0631_RS34095 or SEEE0631_RS41375 or SEEE0631_RS33465 or (SEEE0631_RS31875 or WP_000133534.1) or (SEEE0631_RS25285 or SEEE0631_RS33465)

6. Hydrolysis of L-alanyl-L-leucine (ALALEU1c), EC 3.4.11.23
   L-alanyl-L-leucine + Water ⇌ L-alanine + L-leucine  (cytosol)
   Genes: (SEEE0631_RS27275 or WP_001018214.1) or SEEE0631_RS28705 or SEEE0631_RS34095 or SEEE0631_RS41375 or SEEE0631_RS33465 or (SEEE0631_RS31875 or WP_000133534.1) or (SEEE0631_RS33465 or SEEE0631_RS25285)

7. Hydrolysis of L-alanyl-L-threonine (ALATHR1c), EC 3.4.11.23
   L-alanyl-L-threonine + Water ⇌ L-alanine + L-threonine  (cytosol)
   Genes: (SEEE0631_RS27275 or WP_001018214.1) or SEEE0631_RS28705 or SEEE0631_RS34095 or SEEE0631_RS41375 or SEEE0631_RS33465 or (SEEE0631_RS31875 or WP_000133534.1) or (SEEE0631_RS25285 or SEEE0631_RS33465)

8. Hydrolysis of L-methionyl-L-alanine (METALA1c), EC 3.4.11.23
   Water + L-methionyl-L-alanine ⇌ L-alanine + L-methionine  (cytosol)
   Genes: (WP_001018214.1 or SEEE0631_RS27275) or SEEE0631_RS28705 or SEEE0631_RS34095 or SEEE0631_RS41375 or SEEE0631_RS33465 or (WP_000133534.1 or SEEE0631_RS31875) or (SEEE0631_RS25285 or SEEE0631_RS33465)

9. Hydrolysis of Glycyl-L-methionine (GLYMET1c), EC 3.4.11.23
   Glycyl-L-methionine + Water ⇌ Glycine + L-methionine  (cytosol)
   Genes: (WP_001018214.1 or SEEE0631_RS27275) or SEEE0631_RS28705 or SEEE0631_RS34095 or SEEE0631_RS41375 or SEEE0631_RS33465 or (SEEE0631_RS31875 or WP_000133534.1) or (SEEE0631_RS33465 or SEEE0631_RS25285)

10. Hydrolysis of Glycyl-L-asparagine (GLYASN1c), EC 3.4.11.23
   Glycyl-L-asparagine + Water ⇌ L-asparagine + Glycine  (cytosol)
   Genes: (SEEE0631_RS27275 or WP_001018214.1) or SEEE0631_RS28705 or SEEE0631_RS34095 or SEEE0631_RS41375 or SEEE0631_RS33465 or (SEEE0631_RS31875 or WP_000133534.1) or (SEEE0631_RS25285 or SEEE0631_RS33465)

11. Hydrolysis of Glycyl-L-aspartate (GLYASP1c), EC 3.4.11.23
   Glycyl-L-aspartate + Water ⇌ L-aspartate + Glycine  (cytosol)
   Genes: (WP_001018214.1 or SEEE0631_RS27275) or SEEE0631_RS28705 or SEEE0631_RS34095 or SEEE0631_RS41375 or SEEE0631_RS33465 or (SEEE0631_RS31875 or WP_000133534.1) or (SEEE0631_RS25285 or SEEE0631_RS33465)

12. Hydrolysis of Glycyl-L-glutamine (GLYGLN1c), EC 3.4.11.23
   Glycyl-L-glutamine + Water ⇌ L-glutamine + Glycine  (cytosol)
   Genes: (WP_001018214.1 or SEEE0631_RS27275) or SEEE0631_RS28705 or SEEE0631_RS34095 or SEEE0631_RS41375 or SEEE0631_RS33465 or (WP_000133534.1 or SEEE0631_RS31875) or (SEEE0631_RS25285 or SEEE0631_RS33465)

13. Hydrolysis of Glycyl-L-glutamate (GLYGLU1c), EC 3.4.11.23
   Glycyl-L-glutamate + Water ⇌ L-glutamate + Glycine  (cytosol)
   Genes: (SEEE0631_RS27275 or WP_001018214.1) or SEEE0631_RS28705 or SEEE0631_RS34095 or SEEE0631_RS41375 or SEEE0631_RS33465 or (WP_000133534.1 or SEEE0631_RS31875) or (SEEE0631_RS33465 or SEEE0631_RS25285)

14. Hydrolysis of Glycylleucine (GLYLEUHYDROc), EC 3.4.11.2
   Glycylleucine + Water ⇌ Glycine + L-leucine  (cytosol)
   Genes: (SEEE0631_RS27275 or WP_001018214.1) or SEEE0631_RS28705 or SEEE0631_RS34095 or SEEE0631_RS41375 or SEEE0631_RS33465 or (WP_000133534.1 or SEEE0631_RS31875) or (SEEE0631_RS25285 or SEEE0631_RS33465)

15. Hydrolysis of Glycylphenylalanine (GLYPHEHYc), EC 3.4.11.2
   Glycylphenylalanine + Water ⇌ Glycine + L-phenylalanine  (cytosol)
   Genes: (SEEE0631_RS27275 or WP_001018214.1) or SEEE0631_RS28705 or SEEE0631_RS34095 or SEEE0631_RS41375 or SEEE0631_RS33465 or (WP_000133534.1 or SEEE0631_RS31875) or (SEEE0631_RS25285 or SEEE0631_RS33465)

16. Hydrolysis of Prolylglycine (GLYPROPRO1c), EC 3.4.13.18
   Glycylproline + Water ⇌ Glycine + L-proline  (cytosol)
   Genes: (SEEE0631_RS27275 or WP_001018214.1) or SEEE0631_RS28705 or SEEE0631_RS34095 or SEEE0631_RS41375 or SEEE0631_RS33465 or (SEEE0631_RS31875 or WP_000133534.1) or (SEEE0631_RS33465 or SEEE0631_RS25285)

17. Hydrolysis of Glycyl-L-tyrosine (GLYTYR1c), EC 3.4.11.23
   Glycyl-L-tyrosine + Water ⇌ Glycine + L-tyrosine  (cytosol)
   Genes: (WP_001018214.1 or SEEE0631_RS27275) or SEEE0631_RS28705 or SEEE0631_RS34095 or SEEE0631_RS41375 or SEEE0631_RS33465 or (WP_000133534.1 or SEEE0631_RS31875) or (SEEE0631_RS33465 or SEEE0631_RS25285)

18. Gly-Cys aminopeptidase (AMPTASEGC)
   Gly-Cys + Water → L-cysteine + Glycine  (cytosol)
   Genes: (SEEE0631_RS27275 or WP_001018214.1) or SEEE0631_RS28705 or SEEE0631_RS34095 or SEEE0631_RS41375 or SEEE0631_RS33465 or (SEEE0631_RS31875 or WP_000133534.1) or (SEEE0631_RS33465 or SEEE0631_RS25285)

Genes: WP_001018214.1, SEEE0631_RS27275, SEEE0631_RS28705, SEEE0631_RS34095, SEEE0631_RS41375, SEEE0631_RS33465, SEEE0631_RS31875, WP_000133534.1, SEEE0631_RS25285